One subsystem of AGORA2 Salmonella enterica subsp arizonae serovar 62 z4 z23, a genome-scale metabolic model of Salmonella enterica subsp arizonae serovar 62 z4 z23, version 2.01: 36 reactions and 31 genes.

reaction | equation | compartment | EC | gene rule | PMID
Cobinamide adenyltransferase | ATP + Cobinamide + H+ ⇌ Adenosyl cobinamide + triphosphate(5-) | cytosol | 2.5.1.17 | SARI_RS05755 or SARI_RS10295 | -
Adenosyl cobinamide kinase | Adenosyl cobinamide + ATP → Adenosyl cobinamide phosphate + ADP + H+ | cytosol | 2.7.1.156 | SARI_RS04100 | -
Adenosyl cobinamide phosphate guanyltransferase | Adenosyl cobinamide phosphate + GTP + H+ → Adenosine-GDP-cobinamide + Diphosphate | cytosol | 2.7.1.156 | 41514.7.837_35.peg | -
Adenosylcobalamin 5-phosphate synthase | Adenosine-GDP-cobinamide + N1-(alpha-D-ribosyl)-5,6-dimethylbenzimidazole → Adenosylcobalamin + GMP + H+ | cytosol | 3.1.3.73 | 41514.7.838_37.peg | -
Adenosyl cobinamide kinase (GTP) | Adenosyl cobinamide + GTP → Adenosyl cobinamide phosphate + GDP + H+ | cytosol | 2.7.1.156 | SARI_RS04100 | -
NADH cobIIalamin oxidoreductase | 2 Cob(I)alamin + H+ + NAD+ ⇌ 2 Cob(II)alamin + NADH | cytosol | 1.16.1.4 | SARI_RS03925 | -
precorrin-3B C17-methyltransferase | S-Adenosyl-L-methionine + cobalt-precorrin 3 → S-Adenosyl-L-homocysteine + cobalt-precorrin 4 | cytosol | 2.1.1.131 | 41514.7.827_9.peg or 41514.7.828_9.peg | -
S adenosyl L methionine precorrin 1 C methyltransferase | S-Adenosyl-L-methionine + Precorrin 1 ⇌ S-Adenosyl-L-homocysteine + dihydrosirohydrochlorin | cytosol | - | SARI_RS19355 | -
S adenosyl L methionine uroporphyrinogen III C methyltransferase | S-Adenosyl-L-methionine + Uroporphyrinogen III ⇌ S-Adenosyl-L-homocysteine + H+ + Precorrin 1 | cytosol | - | SARI_RS19355 | -
precorrin-2 C20-methyltransferase | S-Adenosyl-L-methionine + dihydrosirohydrochlorin → S-Adenosyl-L-homocysteine + H+ + Precorrin 3 A | cytosol | 2.1.1.130 | 41514.7.831.peg | -
sirohydrochlorin dehydrogenase (NAD) | dihydrosirohydrochlorin + NAD+ → H+ + NADH + sirohydrochlorin | cytosol | 1.3.1.76, 2.1.1.107 | 41514.7.3932_1_2.peg or 41514.7.3932_1_2.peg | -
sirohydrochlorin cobaltochelatase, irreversible | Co2+ + sirohydrochlorin → cobalt-precorrin 2 + H+ | cytosol | 4.99.1.3 | 41514.7.830_3.peg | -
sirohydrochlorin ferrochelatase | Fe2+ + sirohydrochlorin → 3 H+ + Siroheme | cytosol | 2.1.1.107, 1.3.1.76, 4.99.1.4 | SARI_RS19355 or SARI_RS04065 | -
precorrin-4 C11-methyltransferase | S-Adenosyl-L-methionine + cobalt-precorrin 4 → S-Adenosyl-L-homocysteine + cobalt-precorrin 5 + H+ | cytosol | 2.1.1.133 | - | -
precorrin-5 C1-methyltransferase | S-Adenosyl-L-methionine + cobalt-precorrin 5 + H2O → Acetaldehyde + S-Adenosyl-L-homocysteine + cobalt-precorrin 6 + H+ | cytosol | 2.1.1.- | - | -
precorrin-6A reductase | cobalt-precorrin 6 + H+ + NADPH → cobalt-dihydro-precorrin 6 + NADP+ | cytosol | 1.3.1.54 | 41514.7.829_15.peg | -
precorrin-6Y C5,15-methyltransferase (decarboxylating) | 2 S-Adenosyl-L-methionine + cobalt-dihydro-precorrin 6 → 2 S-Adenosyl-L-homocysteine + CO2 + cobalt-precorrin 8 + H+ | cytosol | 2.1.1.132 | 41514.7.824_21.peg | -
precorrin-8X methylmutase | cobalt-precorrin 8 ⇌ Cobyrinate | cytosol | 5.4.1.2 | 41514.7.822_24.peg | -
Cob(II)yrinate a,c-diamide synthase (glutamine-hydrolysing) | 2 ATP + Cobyrinate + 2 L-glutamine + H2O → 2 ADP + Cob(II)yrinate a,c diamide + 2 L-glutamate + H+ + Diphosphate | cytosol | 6.3.1.- | 41514.7.820_27.peg | -
cob(II)yrinic acid a,c-diamide reductase | 2 Cob(II)yrinate a,c diamide + NADH → 2 Cob(I)yrinate a,c diamide + H+ + NAD+ | cytosol | 1.16.8.1 | - | -
cob(I)yrinic acid a,c-diamide adenosyltransferase | ATP + Cob(I)yrinate a,c diamide + H+ → Adenosyl cobyrinate diamide + triphosphate(5-) | cytosol | 2.5.1.17 | 41514.7.1174_29.peg or 41514.7.2121_29.peg or 41514.7.392_31.peg or 41514.7.804_31.peg | -
adenosylcobyric acid synthase (glutamine-hydrolysing) | Adenosyl cobyrinate diamide + 4 ATP + 4 L-glutamine + 4 H2O → adenosyl-cobyric acid + 4 ADP + 4 L-glutamate + 4 H+ + 4 phosphate | cytosol | 6.3.5.10 | 41514.7.836.peg | -
adenosylcobinamide-phosphate synthase | adenosyl-cobyric acid + 1-Aminopropan-2-ol + ATP → Adenosyl cobinamide + ADP + H+ + phosphate | cytosol | 6.3.1.10 | 41514.7.1704.peg | -
adenosylcobinamide-phosphate synthase | adenosyl-cobyric acid + D-1-Aminopropan-2-ol O-phosphate + ATP → Adenosyl cobinamide phosphate + ADP + H+ + phosphate | cytosol | 6.3.1.10 | 41514.7.821_33.peg | -
Precorrin-5 C1-methyltransferase, step 2 | S-Adenosyl-L-methionine + Cobalt-precorrin-5b → S-Adenosyl-L-homocysteine + cobalt-precorrin 6 | cytosol | - | 41514.7.823_13.peg | -
Oxygen Independent coproporphyrinogen-III oxidase | 2 S-Adenosyl-L-methionine + Coproporphyrinogen III → 2 CO2 + 2 5-Deoxyadenosine + 2 L-methionine + Protoporphyrinogen IX | cytosol | 1.3.99.22 | SARI_RS17055 | -
protoporphyrinogen oxidase (anaerobic) | 3 Fumarate + Protoporphyrinogen IX → Protoporphyrin + 3 Succinate | cytosol | 1.3.3.4 | SARI_RS17130 | -
L threonine kinase | ATP + L-threonine → ADP + H+ + L-Threonine O-3-phosphate | cytosol | 2.7.1.177 | - | -
threonine-phosphate decarboxylase | H+ + L-Threonine O-3-phosphate → D-1-Aminopropan-2-ol O-phosphate + CO2 | cytosol | 4.1.1.81 | 41514.7.2197.peg | -
precorrin-3B C17-methyltransferase | S-Adenosyl-L-methionine + Precorrin 3B → S-Adenosyl-L-homocysteine + 3 H+ + Precorrin 4 | cytosol | 2.1.1.131 | 41514.7.827_9.peg or 41514.7.828_9.peg | -
precorrin-4 C11-methyltransferase | S-Adenosyl-L-methionine + Precorrin 4 → S-Adenosyl-L-homocysteine + H+ + Precorrin 5 | cytosol | 2.1.1.133 | 41514.7.826.peg | -
precorrin-6A reductase | H+ + NADPH + Precorrin 6A → NADP+ + Precorrin 6B | cytosol | 1.3.1.54 | 41514.7.829_15.peg | -
precorrin-6Y C5,15-methyltransferase (decarboxylating) | 2 S-Adenosyl-L-methionine + Precorrin 6B → 2 S-Adenosyl-L-homocysteine + CO2 + 2 H+ + Precorrin 8 | cytosol | 2.1.1.132 | 41514.7.825_17.peg | -
precorrin-8X methylmutase | H+ + Precorrin 8 → Hydrogenobyrinate | cytosol | 5.4.1.2 | 41514.7.822_24.peg | -
Hydrogenobyrinate  <=> Hydrogenobyrinate a,c diamide | 2 ATP + 2 L-glutamine + H2O + Hydrogenobyrinate → 2 ADP + 2 L-glutamate + H+ + Hydrogenobyrinate a,c diamide + Diphosphate | cytosol | 6.3.5.9, 6.3.5.11 | 41514.7.820_27.peg | -
alpha-ribazole 5-phosphate phosphatase | N1-(5-Phospho-alpha-D-ribosyl)-5,6-dimethylbenzimidazole + H2O → phosphate + N1-(alpha-D-ribosyl)-5,6-dimethylbenzimidazole | cytosol | 3.1.3.- | SARI_RS10685 | -

Subsystem: Vitamin B12 metabolism